One subsystem of KBase model GCF_000013625.1, a genome-scale metabolic model of Janthinobacterium sp. Marseille: 18 reactions and 18 genes.
The model file names no subsystems; reactions are grouped by the subsystem or pathway that their identifiers have in BiGG, VMH, KEGG or MetaCyc, so a group may be only a fragment of its pathway.

reaction | equation | compartment | EC | gene rule | PMID
dihydrolipoylprotein:NAD+ oxidoreductase | NAD + Dihydrolipolprotein <=> NADH + H+ + Lipoylprotein | cytosol | 1.8.1.4 | MMA_RS18510 | -
ATP:L-aspartate 4-phosphotransferase | ATP + L-Aspartate <=> ADP + 4-Phospho-L-aspartate | cytosol | 2.7.2.4 | MMA_RS10870 | -
L-Aspartate-4-semialdehyde:NADP+ oxidoreductase (phosphorylating) | NADPH + H+ + 4-Phospho-L-aspartate => NADP + Phosphate + L-Aspartate4-semialdehyde | cytosol | 1.2.1.11 | MMA_RS11205 | -
L-Homoserine:NAD+ oxidoreductase | NAD + L-Homoserine <=> NADH + H+ + L-Aspartate4-semialdehyde | cytosol | 1.1.1.3 | MMA_RS06820 | -
L-Homoserine:NADP+ oxidoreductase | NADP + L-Homoserine <=> NADPH + H+ + L-Aspartate4-semialdehyde | cytosol | 1.1.1.3 | MMA_RS06820 | -
ATP:(R)-glycerate 3-phosphotransferase | ATP + Glycerate <=> ADP + H+ + 3-Phosphoglycerate | cytosol | 2.7.1.31 | MMA_RS01985 | -
3-Phospho-D-glycerate:NAD+ 2-oxidoreductase | NAD + 3-Phosphoglycerate <=> NADH + H+ + 3-Phosphonooxypyruvate | cytosol | 1.1.1.95 | MMA_RS19110 | -
3-Phosphoserine:2-oxoglutarate aminotransferase | 2-Oxoglutarate + phosphoserine <=> L-Glutamate + 3-Phosphonooxypyruvate | cytosol | 2.6.1.52 | MMA_RS13875 | -
5,10-Methylenetetrahydrofolate:glycine hydroxymethyltransferase | H2O + Glycine + 5-10-Methylenetetrahydrofolate <=> L-Serine + Tetrahydrofolate | cytosol | 2.1.2.1 | MMA_RS12675 | -
L-serine ammonia-lyase | L-Serine => NH3 + Pyruvate | cytosol | 4.2.1.13, 4.3.1.17, 4.3.1.19 | MMA_RS17255 | -
L-serine hydro-lyase [adding 1-C-(indol-3-yl)glycerol 3-phosphate; L-tryptophan and glyceraldehyde-3-phosphate-forming] | L-Serine + Indoleglycerol phosphate => H2O + L-Tryptophan + Glyceraldehyde3-phosphate | cytosol | 4.2.1.20 | MMA_RS11185 and MMA_RS11180 | -
D-Glycerate:NADP+ 2-oxidoreductase | NADP + Glycerate <=> NADPH + H+ + Hydroxypyruvate | cytosol | 1.1.1.79, 1.1.1.81 | MMA_RS03750 | -
D-Glycerate:NAD+ 2-oxidoreductase | NAD + Glycerate <=> NADH + H+ + Hydroxypyruvate | cytosol | 1.1.1.26, 1.1.1.29, 1.1.1.81 | MMA_RS03750 | -
ATP:L-homoserine O-phosphotransferase | ATP + L-Homoserine <=> ADP + H+ + O-Phospho-L-homoserine | cytosol | 2.7.1.39 | MMA_RS01680 | -
O-phospho-L-homoserine phosphate-lyase (adding water;L-threonine-forming) | H2O + O-Phospho-L-homoserine => Phosphate + L-Threonine | cytosol | 4.2.3.1, 4.2.99.2 | MMA_RS06825 | -
L-threonine ammonia-lyase (2-oxobutanoate-forming) | L-Threonine => NH3 + 2-Oxobutyrate | cytosol | 4.3.1.19 | MMA_RS16105 | -
O-phospho-L-serine phosphohydrolase | H2O + phosphoserine => Phosphate + L-Serine | cytosol | 3.1.3.3 | MMA_RS14910 and MMA_RS07325 | -
choline dehydrogenase | NAD + Choline <=> NADH + H+ + Betaine aldehyde | cytosol | 1.1.1.1 | MMA_RS18860 | -

Subsystem: Glycine, serine and threonine metabolism